E_coli_K12_iJO1366 (ankueken/SCC): Murein Recycling
Organism: an organism or community that the file does not name
115 reactions and 33 genes.

- ATP [cytosol] + H2O [cytosol] + L-alanine-D-glutamate-meso-2,6-diaminoheptanedioate [periplasm] + Enzyme_GPR_148 => Enzyme_GPR_148_complex. tripeptide (LalaDgluMdap) transport via ABC system (periplasm)_k1, encoded by b1329 and b1244 and b1245 and b1246 and b1247.
- Enzyme_GPR_148_complex => ATP [cytosol] + H2O [cytosol] + L-alanine-D-glutamate-meso-2,6-diaminoheptanedioate [periplasm] + Enzyme_GPR_148. tripeptide (LalaDgluMdap) transport via ABC system (periplasm)_k1, encoded by b1329 and b1244 and b1245 and b1246 and b1247.
- Enzyme_GPR_148_complex => L-alanine-D-glutamate-meso-2,6-diaminoheptanedioate [cytosol] + ADP [cytosol] + H+ [cytosol] + Phosphate [cytosol] + Enzyme_GPR_148. tripeptide (LalaDgluMdap) transport via ABC system (periplasm)_k2, encoded by b1329 and b1244 and b1245 and b1246 and b1247.
- L-alanine-D-glutamate-meso-2,6-diaminoheptanedioate [cytosol] + H2O [cytosol] + Enzyme_GPR_977 => Enzyme_GPR_977_complex. L-alanyl-gamma-D-glutamyl-meso-diaminopimelate hydrolase_k1, encoded by b1326.
- Enzyme_GPR_977_complex => L-alanine-D-glutamate-meso-2,6-diaminoheptanedioate [cytosol] + H2O [cytosol] + Enzyme_GPR_977. L-alanyl-gamma-D-glutamyl-meso-diaminopimelate hydrolase_k1, encoded by b1326.
- L-alanine-D-glutamate-meso-2,6-diaminoheptanedioate [cytosol] + ATP [cytosol] + UDP-N-acetylmuramate [cytosol] + Enzyme_GPR_1345 => Enzyme_GPR_1345_complex. UDP-N-acetylmuramate:L-alanyl-gamma-D-glutamyl-meso-diaminopimelate ligase_k1, encoded by b4233.
- Enzyme_GPR_1345_complex => L-alanine-D-glutamate-meso-2,6-diaminoheptanedioate [cytosol] + ATP [cytosol] + UDP-N-acetylmuramate [cytosol] + Enzyme_GPR_1345. UDP-N-acetylmuramate:L-alanyl-gamma-D-glutamyl-meso-diaminopimelate ligase_k1, encoded by b4233.
- L-alanine-D-glutamate-meso-2,6-diaminoheptanedioate-D-alanine [cytosol] + ATP [cytosol] + UDP-N-acetylmuramate [cytosol] + Enzyme_GPR_1345 => Enzyme_GPR_1345_complex. UDP-N-acetylmuramate:L-alanyl-gamma-D-glutamyl-meso-diaminopimelate-D-alanine ligase_k1, encoded by b4233.
- Enzyme_GPR_1345_complex => ADP [cytosol] + H+ [cytosol] + Phosphate [cytosol] + UDP-N-acetylmuramoyl-L-alanyl-D-gamma-glutamyl-meso-2,6-diaminopimelate [cytosol] + Enzyme_GPR_1345. UDP-N-acetylmuramate:L-alanyl-gamma-D-glutamyl-meso-diaminopimelate ligase_k2, encoded by b4233.
- Enzyme_GPR_1345_complex => L-alanine-D-glutamate-meso-2,6-diaminoheptanedioate-D-alanine [cytosol] + ATP [cytosol] + UDP-N-acetylmuramate [cytosol] + Enzyme_GPR_1345. UDP-N-acetylmuramate:L-alanyl-gamma-D-glutamyl-meso-diaminopimelate-D-alanine ligase_k1, encoded by b4233.
- L-alanine-D-glutamate-meso-2,6-diaminoheptanedioate-D-alanine [cytosol] + H2O [cytosol] + Enzyme_GPR_953 => Enzyme_GPR_953_complex. tetrapeptide L,D-carboxypeptidase_k1, encoded by b1192.
- Enzyme_GPR_953_complex => L-alanine-D-glutamate-meso-2,6-diaminoheptanedioate-D-alanine [cytosol] + H2O [cytosol] + Enzyme_GPR_953. tetrapeptide L,D-carboxypeptidase_k1, encoded by b1192.
- N-Acetyl-D-glucosamine(anhydrous)N-Acetylmuramyl-tetrapeptide [cytosol] + H2O [cytosol] + Enzyme_GPR_953 => Enzyme_GPR_953_complex. N-Acetyl-D-glucosamine(anhydrous)N-Acetylmuramyl-tetrapeptide L,D-carboxypeptidase_k1, encoded by b1192.
- Enzyme_GPR_953_complex => L-alanine-D-glutamate-meso-2,6-diaminoheptanedioate [cytosol] + D-Alanine [cytosol] + Enzyme_GPR_953. tetrapeptide L,D-carboxypeptidase_k2, encoded by b1192.
- 1,6-anhydrous-N-Acetylmuramyl-tetrapeptide [cytosol] + H2O [cytosol] + Enzyme_GPR_953 => Enzyme_GPR_953_complex. anhydrous-N-Acetylmuramyl-tetrapeptide L,D-carboxypeptidase_k1, encoded by b1192.
- Enzyme_GPR_953_complex => N-Acetyl-D-glucosamine(anhydrous)N-Acetylmuramyl-tetrapeptide [cytosol] + H2O [cytosol] + Enzyme_GPR_953. N-Acetyl-D-glucosamine(anhydrous)N-Acetylmuramyl-tetrapeptide L,D-carboxypeptidase_k1, encoded by b1192.
- H2O [cytosol] + UDP-N-acetylmuramoyl-L-alanyl-D-gamma-glutamyl-meso-2,6-diaminopimelate-D-alanine [cytosol] + Enzyme_GPR_953 => Enzyme_GPR_953_complex. UDP-N-acetylmuramoyl-L-alanyl-D-gamma-glutamyl-meso-2,6-diaminopimelate-D-alanine L,D-carboxypeptidase_k1, encoded by b1192.
- Enzyme_GPR_953_complex => D-Alanine [cytosol] + N-Acetyl-D-glucosamine(anhydrous)N-Acetylmuramyl-tripeptide [cytosol] + Enzyme_GPR_953. N-Acetyl-D-glucosamine(anhydrous)N-Acetylmuramyl-tetrapeptide L,D-carboxypeptidase_k2, encoded by b1192.
- N-Acetyl-D-glucosamine(anhydrous)N-Acetylmuramyl-tripeptide [cytosol] + H2O [cytosol] + Enzyme_GPR_798 => Enzyme_GPR_798_complex. N-Acetyl-D-glucosamine(anhydrous)N-Acetylmuramyl-tripeptide amidase_k1, encoded by b0110.
- Enzyme_GPR_798_complex => N-Acetyl-D-glucosamine(anhydrous)N-Acetylmuramyl-tripeptide [cytosol] + H2O [cytosol] + Enzyme_GPR_798. N-Acetyl-D-glucosamine(anhydrous)N-Acetylmuramyl-tripeptide amidase_k1, encoded by b0110.
- N-Acetyl-D-glucosamine(anhydrous)N-Acetylmuramyl-tetrapeptide [cytosol] + H2O [cytosol] + Enzyme_GPR_798 => Enzyme_GPR_798_complex. N-Acetyl-D-glucosamine(anhydrous)N-Acetylmuramyl-tetrapeptide amidase_k1, encoded by b0110.
- Enzyme_GPR_798_complex => L-alanine-D-glutamate-meso-2,6-diaminoheptanedioate [cytosol] + N-Acetyl-D-glucosamine(anhydrous)N-Acetylmuramic acid [cytosol] + Enzyme_GPR_798. N-Acetyl-D-glucosamine(anhydrous)N-Acetylmuramyl-tripeptide amidase_k2, encoded by b0110.
- 1,6-anhydrous-N-Acetylmuramyl-tripeptide [cytosol] + H2O [cytosol] + Enzyme_GPR_798 => Enzyme_GPR_798_complex. anhydrous-N-Acetylmuramyl-tripeptide amidase_k1, encoded by b0110.
- Enzyme_GPR_798_complex => N-Acetyl-D-glucosamine(anhydrous)N-Acetylmuramyl-tetrapeptide [cytosol] + H2O [cytosol] + Enzyme_GPR_798. N-Acetyl-D-glucosamine(anhydrous)N-Acetylmuramyl-tetrapeptide amidase_k1, encoded by b0110.
- 1,6-anhydrous-N-Acetylmuramyl-tetrapeptide [cytosol] + H2O [cytosol] + Enzyme_GPR_798 => Enzyme_GPR_798_complex. anhydrous-N-Acetylmuramyl-tetrapeptide amidase_k1, encoded by b0110.
- Enzyme_GPR_798_complex => L-alanine-D-glutamate-meso-2,6-diaminoheptanedioate-D-alanine [cytosol] + N-Acetyl-D-glucosamine(anhydrous)N-Acetylmuramic acid [cytosol] + Enzyme_GPR_798. N-Acetyl-D-glucosamine(anhydrous)N-Acetylmuramyl-tetrapeptide amidase_k2, encoded by b0110.
- N-Acetyl-D-glucosamine(anhydrous)N-Acetylmuramic acid [cytosol] + H2O [cytosol] + Enzyme_GPR_945 => Enzyme_GPR_945_complex. N-Acetyl-D-glucosamine(anhydrous)N-Acetylmuramyl beta -1,4-N-acetylglucosaminidase_k1, encoded by b1107.
- Enzyme_GPR_945_complex => N-Acetyl-D-glucosamine(anhydrous)N-Acetylmuramyl-tripeptide [cytosol] + H2O [cytosol] + Enzyme_GPR_945. N-Acetyl-D-glucosamine(anhydrous)N-Acetylmuramyl-tripeptide beta -1,4-N-acetylglucosaminidase_k1, encoded by b1107.
- N-Acetyl-D-glucosamine(anhydrous)N-Acetylmuramyl-tripeptide [cytosol] + H2O [cytosol] + Enzyme_GPR_945 => Enzyme_GPR_945_complex. N-Acetyl-D-glucosamine(anhydrous)N-Acetylmuramyl-tripeptide beta -1,4-N-acetylglucosaminidase_k1, encoded by b1107.
- Enzyme_GPR_945_complex => N-Acetyl-D-glucosamine [cytosol] + 1,6-anhydrous-N-Acetylmuramyl-tripeptide [cytosol] + Enzyme_GPR_945. N-Acetyl-D-glucosamine(anhydrous)N-Acetylmuramyl-tripeptide beta -1,4-N-acetylglucosaminidase_k2, encoded by b1107.
- N-Acetyl-D-glucosamine(anhydrous)N-Acetylmuramyl-tetrapeptide [cytosol] + H2O [cytosol] + Enzyme_GPR_945 => Enzyme_GPR_945_complex. N-Acetyl-D-glucosamine(anhydrous)N-Acetylmuramyl-tetrapeptide beta -1,4-N-acetylglucosaminidase_k1, encoded by b1107.
- Enzyme_GPR_945_complex => N-Acetyl-D-glucosamine(anhydrous)N-Acetylmuramyl-tetrapeptide [cytosol] + H2O [cytosol] + Enzyme_GPR_945. N-Acetyl-D-glucosamine(anhydrous)N-Acetylmuramyl-tetrapeptide beta -1,4-N-acetylglucosaminidase_k1, encoded by b1107.
- Enzyme_GPR_945_complex => N-Acetyl-D-glucosamine [cytosol] + 1,6-anhydrous-N-Acetylmuramyl-tetrapeptide [cytosol] + Enzyme_GPR_945. N-Acetyl-D-glucosamine(anhydrous)N-Acetylmuramyl-tetrapeptide beta -1,4-N-acetylglucosaminidase_k2, encoded by b1107.
- N-Acetyl-D-glucosamine [cytosol] + ATP [cytosol] + Enzyme_GPR_947 => Enzyme_GPR_947_complex. N-acetylglucosamine kinase_k1 (EC 2.7.1.59), encoded by b1119.
- Enzyme_GPR_947_complex => N-Acetyl-D-glucosamine [cytosol] + ATP [cytosol] + Enzyme_GPR_947. N-acetylglucosamine kinase_k1 (EC 2.7.1.59), encoded by b1119.
- Enzyme_GPR_947_complex => N-Acetyl-D-glucosamine 6-phosphate [cytosol] + ADP [cytosol] + H+ [cytosol] + Enzyme_GPR_947. N-acetylglucosamine kinase_k2 (EC 2.7.1.59), encoded by b1119.
- Enzyme_GPR_945_complex => N-Acetyl-D-glucosamine(anhydrous)N-Acetylmuramic acid [cytosol] + H2O [cytosol] + Enzyme_GPR_945. N-Acetyl-D-glucosamine(anhydrous)N-Acetylmuramyl beta -1,4-N-acetylglucosaminidase_k1, encoded by b1107.
- Enzyme_GPR_945_complex => N-Acetyl-D-glucosamine [cytosol] + 1,6-anhydrous-N-Acetylmuramate [cytosol] + Enzyme_GPR_945. N-Acetyl-D-glucosamine(anhydrous)N-Acetylmuramyl beta -1,4-N-acetylglucosaminidase_k2, encoded by b1107.
- 1,6-anhydrous-N-Acetylmuramate [cytosol] + ATP [cytosol] + H2O [cytosol] + Enzyme_GPR_1001 => Enzyme_GPR_1001_complex. 1,6-anhydrous-N-Acetylmuramate kinase_k1, encoded by b1640.
- Enzyme_GPR_1001_complex => 1,6-anhydrous-N-Acetylmuramate [cytosol] + ATP [cytosol] + H2O [cytosol] + Enzyme_GPR_1001. 1,6-anhydrous-N-Acetylmuramate kinase_k1, encoded by b1640.
- Enzyme_GPR_1001_complex => N-acetylmuramate 6-phosphate [cytosol] + ADP [cytosol] + H+ [cytosol] + Enzyme_GPR_1001. 1,6-anhydrous-N-Acetylmuramate kinase_k2, encoded by b1640.
- Enzyme_GPR_798_complex => 1,6-anhydrous-N-Acetylmuramyl-tripeptide [cytosol] + H2O [cytosol] + Enzyme_GPR_798. anhydrous-N-Acetylmuramyl-tripeptide amidase_k1, encoded by b0110.
- Enzyme_GPR_798_complex => L-alanine-D-glutamate-meso-2,6-diaminoheptanedioate [cytosol] + 1,6-anhydrous-N-Acetylmuramate [cytosol] + Enzyme_GPR_798. anhydrous-N-Acetylmuramyl-tripeptide amidase_k2, encoded by b0110.
- Enzyme_GPR_798_complex => 1,6-anhydrous-N-Acetylmuramyl-tetrapeptide [cytosol] + H2O [cytosol] + Enzyme_GPR_798. anhydrous-N-Acetylmuramyl-tetrapeptide amidase_k1, encoded by b0110.
- Enzyme_GPR_798_complex => L-alanine-D-glutamate-meso-2,6-diaminoheptanedioate-D-alanine [cytosol] + 1,6-anhydrous-N-Acetylmuramate [cytosol] + Enzyme_GPR_798. anhydrous-N-Acetylmuramyl-tetrapeptide amidase_k2, encoded by b0110.
- Enzyme_GPR_953_complex => 1,6-anhydrous-N-Acetylmuramyl-tetrapeptide [cytosol] + H2O [cytosol] + Enzyme_GPR_953. anhydrous-N-Acetylmuramyl-tetrapeptide L,D-carboxypeptidase_k1, encoded by b1192.
- Enzyme_GPR_953_complex => D-Alanine [cytosol] + 1,6-anhydrous-N-Acetylmuramyl-tripeptide [cytosol] + Enzyme_GPR_953. anhydrous-N-Acetylmuramyl-tetrapeptide L,D-carboxypeptidase_k2, encoded by b1192.
- Enzyme_GPR_953_complex => H2O [cytosol] + UDP-N-acetylmuramoyl-L-alanyl-D-gamma-glutamyl-meso-2,6-diaminopimelate-D-alanine [cytosol] + Enzyme_GPR_953. UDP-N-acetylmuramoyl-L-alanyl-D-gamma-glutamyl-meso-2,6-diaminopimelate-D-alanine L,D-carboxypeptidase_k1, encoded by b1192.
- Enzyme_GPR_953_complex => D-Alanine [cytosol] + UDP-N-acetylmuramoyl-L-alanyl-D-gamma-glutamyl-meso-2,6-diaminopimelate [cytosol] + Enzyme_GPR_953. UDP-N-acetylmuramoyl-L-alanyl-D-gamma-glutamyl-meso-2,6-diaminopimelate-D-alanine L,D-carboxypeptidase_k2, encoded by b1192.
- Enzyme_GPR_1345_complex => ADP [cytosol] + H+ [cytosol] + Phosphate [cytosol] + UDP-N-acetylmuramoyl-L-alanyl-D-gamma-glutamyl-meso-2,6-diaminopimelate-D-alanine [cytosol] + Enzyme_GPR_1345. UDP-N-acetylmuramate:L-alanyl-gamma-D-glutamyl-meso-diaminopimelate-D-alanine ligase_k2, encoded by b4233.
- Enzyme_GPR_977_complex => meso-2,6-Diaminoheptanedioate [cytosol] + L-alanine-D-glutamate [cytosol] + Enzyme_GPR_977. L-alanyl-gamma-D-glutamyl-meso-diaminopimelate hydrolase_k2, encoded by b1326.
- L-alanine-D-glutamate [cytosol] + Enzyme_GPR_976 => Enzyme_GPR_976_complex. L-alanyl-gamma-glutamate epimerase_k1 (EC 5.1.1.20), encoded by b1325.
- Enzyme_GPR_976_complex => L-alanine-D-glutamate [cytosol] + Enzyme_GPR_976. L-alanyl-gamma-glutamate epimerase_k1 (EC 5.1.1.20), encoded by b1325.
- L-alanine-L-glutamate [cytosol] + Enzyme_GPR_976 => Enzyme_GPR_976_complex. L-alanyl-gamma-glutamate epimerase_k2 (EC 5.1.1.20), encoded by b1325.
- Enzyme_GPR_976_complex => L-alanine-L-glutamate [cytosol] + Enzyme_GPR_976. L-alanyl-gamma-glutamate epimerase_k2 (EC 5.1.1.20), encoded by b1325.
- L-alanine-L-glutamate [cytosol] + H2O [cytosol] + Enzyme_GPR_822 => Enzyme_GPR_822_complex. L-alanyl-gamma-L-glutamate peptidase_k1 (EC 3.4.13.18), encoded by b0237.
- Enzyme_GPR_822_complex => L-alanine-L-glutamate [cytosol] + H2O [cytosol] + Enzyme_GPR_822. L-alanyl-gamma-L-glutamate peptidase_k1 (EC 3.4.13.18), encoded by b0237.
- Enzyme_GPR_822_complex => L-Alanine [cytosol] + L-Glutamate [cytosol] + Enzyme_GPR_822. L-alanyl-gamma-L-glutamate peptidase_k2 (EC 3.4.13.18), encoded by b0237.
- L-alanine-D-glutamate-meso-2,6-diaminoheptanedioate-D-alanine [periplasm] + H2O [periplasm] + Enzyme_GPR_588 => Enzyme_GPR_588_complex. tetrapeptide L,D-carboxypeptidase (periplasm)_k1, encoded by Empty_grRule_317.
- Enzyme_GPR_588_complex => L-alanine-D-glutamate-meso-2,6-diaminoheptanedioate-D-alanine [periplasm] + H2O [periplasm] + Enzyme_GPR_588. tetrapeptide L,D-carboxypeptidase (periplasm)_k1, encoded by Empty_grRule_317.
- ATP [cytosol] + H2O [cytosol] + L-alanine-D-glutamate-meso-2,6-diaminoheptanedioate-D-alanine [periplasm] + Enzyme_GPR_141 => Enzyme_GPR_141_complex. tetrapeptide (LalaDgluMdapDala) transport via ABC system (periplasm)_k1, encoded by b1243 and b1244 and b1245 and b1246 and b1247.
- Enzyme_GPR_141_complex => ATP [cytosol] + H2O [cytosol] + L-alanine-D-glutamate-meso-2,6-diaminoheptanedioate-D-alanine [periplasm] + Enzyme_GPR_141. tetrapeptide (LalaDgluMdapDala) transport via ABC system (periplasm)_k1, encoded by b1243 and b1244 and b1245 and b1246 and b1247.
- Enzyme_GPR_141_complex => L-alanine-D-glutamate-meso-2,6-diaminoheptanedioate-D-alanine [cytosol] + ADP [cytosol] + H+ [cytosol] + Phosphate [cytosol] + Enzyme_GPR_141. tetrapeptide (LalaDgluMdapDala) transport via ABC system (periplasm)_k2, encoded by b1243 and b1244 and b1245 and b1246 and b1247.
- Enzyme_GPR_588_complex => L-alanine-D-glutamate-meso-2,6-diaminoheptanedioate [periplasm] + D-Alanine [periplasm] + Enzyme_GPR_588. tetrapeptide L,D-carboxypeptidase (periplasm)_k2, encoded by Empty_grRule_317.
- N-Acetyl-D-glucosamine(anhydrous)N-Acetylmuramyl-tripeptide [periplasm] + H2O [periplasm] + Enzyme_GPR_217 => Enzyme_GPR_217_complex. N-Acetyl-D-glucosamine(anhydrous)N-Acetylmuramyl-tripeptide amidase (periplasm)_k1, encoded by b2435 or b2817 or b4169.
- Enzyme_GPR_217_complex => N-Acetyl-D-glucosamine(anhydrous)N-Acetylmuramyl-tripeptide [periplasm] + H2O [periplasm] + Enzyme_GPR_217. N-Acetyl-D-glucosamine(anhydrous)N-Acetylmuramyl-tripeptide amidase (periplasm)_k1, encoded by b2435 or b2817 or b4169.
- N-Acetyl-D-glucosamine(anhydrous)N-Acetylmuramyl-tetrapeptide [periplasm] + H2O [periplasm] + Enzyme_GPR_217 => Enzyme_GPR_217_complex. N-Acetyl-D-glucosamine(anhydrous)N-Acetylmuramyl-tetrapeptide amidase (periplasm)_k1, encoded by b2435 or b2817 or b4169.
- Enzyme_GPR_217_complex => L-alanine-D-glutamate-meso-2,6-diaminoheptanedioate [periplasm] + N-Acetyl-D-glucosamine(anhydrous)N-Acetylmuramic acid [periplasm] + Enzyme_GPR_217. N-Acetyl-D-glucosamine(anhydrous)N-Acetylmuramyl-tripeptide amidase (periplasm)_k2, encoded by b2435 or b2817 or b4169.
- N-Acetyl-D-glucosamine(anhydrous)N-Acetylmuramic acid [periplasm] + H+ [periplasm] + Enzyme_GPR_859 => Enzyme_GPR_859_complex. GlcNAc-anhMurNAc transport in via proton symport (periplasm)_k1, encoded by b0433.
- Enzyme_GPR_859_complex => N-Acetyl-D-glucosamine(anhydrous)N-Acetylmuramyl-tripeptide [periplasm] + H+ [periplasm] + Enzyme_GPR_859. GlcNAc-anhMurNAc tripeptide transport in via proton symport (periplasm)_k1, encoded by b0433.
- N-Acetyl-D-glucosamine(anhydrous)N-Acetylmuramyl-tripeptide [periplasm] + H+ [periplasm] + Enzyme_GPR_859 => Enzyme_GPR_859_complex. GlcNAc-anhMurNAc tripeptide transport in via proton symport (periplasm)_k1, encoded by b0433.
- Enzyme_GPR_859_complex => N-Acetyl-D-glucosamine(anhydrous)N-Acetylmuramyl-tripeptide [cytosol] + H+ [cytosol] + Enzyme_GPR_859. GlcNAc-anhMurNAc tripeptide transport in via proton symport (periplasm)_k2, encoded by b0433.
- N-Acetyl-D-glucosamine(anhydrous)N-Acetylmuramyl-tetrapeptide [periplasm] + H+ [periplasm] + Enzyme_GPR_859 => Enzyme_GPR_859_complex. GlcNAc-anhMurNAc tetrapeptide transport in via proton symport (periplasm)_k1, encoded by b0433.
- Enzyme_GPR_859_complex => N-Acetyl-D-glucosamine(anhydrous)N-Acetylmuramyl-tetrapeptide [periplasm] + H+ [periplasm] + Enzyme_GPR_859. GlcNAc-anhMurNAc tetrapeptide transport in via proton symport (periplasm)_k1, encoded by b0433.
- N-Acetyl-D-glucosamine(anhydrous)N-Acetylmuramyl-tetrapeptide [periplasm] + H2O [periplasm] + Enzyme_GPR_595 => Enzyme_GPR_595_complex. N-Acetyl-D-glucosamine(anhydrous)N-Acetylmuramyl-tetrapeptide L,D-carboxypeptidase (periplasmic)_k1, encoded by Empty_grRule_323.
- Enzyme_GPR_595_complex => N-Acetyl-D-glucosamine(anhydrous)N-Acetylmuramyl-tetrapeptide [periplasm] + H2O [periplasm] + Enzyme_GPR_595. N-Acetyl-D-glucosamine(anhydrous)N-Acetylmuramyl-tetrapeptide L,D-carboxypeptidase (periplasmic)_k1, encoded by Empty_grRule_323.
- Enzyme_GPR_595_complex => D-Alanine [periplasm] + N-Acetyl-D-glucosamine(anhydrous)N-Acetylmuramyl-tripeptide [periplasm] + Enzyme_GPR_595. N-Acetyl-D-glucosamine(anhydrous)N-Acetylmuramyl-tetrapeptide L,D-carboxypeptidase (periplasmic)_k2, encoded by Empty_grRule_323.
- Enzyme_GPR_859_complex => N-Acetyl-D-glucosamine(anhydrous)N-Acetylmuramyl-tetrapeptide [cytosol] + H+ [cytosol] + Enzyme_GPR_859. GlcNAc-anhMurNAc tetrapeptide transport in via proton symport (periplasm)_k2, encoded by b0433.
- Enzyme_GPR_859_complex => N-Acetyl-D-glucosamine(anhydrous)N-Acetylmuramic acid [periplasm] + H+ [periplasm] + Enzyme_GPR_859. GlcNAc-anhMurNAc transport in via proton symport (periplasm)_k1, encoded by b0433.
- Enzyme_GPR_859_complex => N-Acetyl-D-glucosamine(anhydrous)N-Acetylmuramic acid [cytosol] + H+ [cytosol] + Enzyme_GPR_859. GlcNAc-anhMurNAc transport in via proton symport (periplasm)_k2, encoded by b0433.
- Enzyme_GPR_217_complex => N-Acetyl-D-glucosamine(anhydrous)N-Acetylmuramyl-tetrapeptide [periplasm] + H2O [periplasm] + Enzyme_GPR_217. N-Acetyl-D-glucosamine(anhydrous)N-Acetylmuramyl-tetrapeptide amidase (periplasm)_k1, encoded by b2435 or b2817 or b4169.
- Enzyme_GPR_217_complex => L-alanine-D-glutamate-meso-2,6-diaminoheptanedioate-D-alanine [periplasm] + N-Acetyl-D-glucosamine(anhydrous)N-Acetylmuramic acid [periplasm] + Enzyme_GPR_217. N-Acetyl-D-glucosamine(anhydrous)N-Acetylmuramyl-tetrapeptide amidase (periplasm)_k2, encoded by b2435 or b2817 or b4169.
- D-Alanyl-D-alanine [cytosol] + H2O [cytosol] + Enzyme_GPR_990 => Enzyme_GPR_990_complex. D-alanine-D-alanine dipeptidase_k1 (EC 3.4.17.14), encoded by b1488.
- Enzyme_GPR_990_complex => D-Alanyl-D-alanine [cytosol] + H2O [cytosol] + Enzyme_GPR_990. D-alanine-D-alanine dipeptidase_k1 (EC 3.4.17.14), encoded by b1488.
- Enzyme_GPR_990_complex => 2 D-Alanine [cytosol] + Enzyme_GPR_990. D-alanine-D-alanine dipeptidase_k2 (EC 3.4.17.14), encoded by b1488.
- H2O [periplasm] + two disacharide linked murein units, tetrapeptide corsslinked tetrapeptide (A2pm->D-ala) (middle of chain) [periplasm] + Enzyme_GPR_268 => Enzyme_GPR_268_complex. murein D,D-endopeptidase (murein4px4p) (periplasm)_k1, encoded by b3182 or b2328 or b2134.
- Enzyme_GPR_268_complex => H2O [periplasm] + two disacharide linked murein units, tetrapeptide corsslinked tetrapeptide (A2pm->D-ala) (middle of chain) [periplasm] + Enzyme_GPR_268. murein D,D-endopeptidase (murein4px4p) (periplasm)_k1, encoded by b3182 or b2328 or b2134.
- H2O [periplasm] + two disacharide linked murein units, tripeptide crosslinked tetrapeptide (A2pm->D-ala) (middle of chain) [periplasm] + Enzyme_GPR_268 => Enzyme_GPR_268_complex. murein D,D-endopeptidase (murein3px4p) (periplasm)_k1, encoded by b3182 or b2328 or b2134.
- Enzyme_GPR_268_complex => two linked disacharide tetrapeptide murein units (uncrosslinked, middle of chain) [periplasm] + Enzyme_GPR_268. murein D,D-endopeptidase (murein4px4p) (periplasm)_k2, encoded by b3182 or b2328 or b2134.
- H2O [periplasm] + two disacharide linked murein units, pentapeptide crosslinked tetrapeptide (A2pm->D-ala) (middle of chain) [periplasm] + Enzyme_GPR_268 => Enzyme_GPR_268_complex. murein D,D-endopeptidase (murein5px4p) (periplasm)_k1, encoded by b3182 or b2328 or b2134.
- Enzyme_GPR_268_complex => H2O [periplasm] + two disacharide linked murein units, tripeptide crosslinked tetrapeptide (A2pm->D-ala) (middle of chain) [periplasm] + Enzyme_GPR_268. murein D,D-endopeptidase (murein3px4p) (periplasm)_k1, encoded by b3182 or b2328 or b2134.
- H2O [periplasm] + three disacharide linked murein units (tetrapeptide crosslinked tetrapeptide (A2pm->D-ala) & tetrapeptide corsslinked tetrapeptide (A2pm->D-ala)) (middle of chain) [periplasm] + Enzyme_GPR_268 => Enzyme_GPR_268_complex. murein D,D-endopeptidase (murein4px4px4p) (periplasm)_k1, encoded by b3182 or b2328 or b2134.
- Enzyme_GPR_268_complex => two linked disacharide tetrapeptide and tripeptide murein units (uncrosslinked, middle of chain) [periplasm] + Enzyme_GPR_268. murein D,D-endopeptidase (murein3px4p) (periplasm)_k2, encoded by b3182 or b2328 or b2134.
- two linked disacharide tetrapeptide and tripeptide murein units (uncrosslinked, middle of chain) [periplasm] + Enzyme_GPR_136 => Enzyme_GPR_136_complex. murein lytic transglycosylase (murein4p3p) (periplasm)_k1, encoded by b1193 or b2558 or b2963 or b4392 or b2813 or b2701.
- Enzyme_GPR_136_complex => two linked disacharide tetrapeptide and tripeptide murein units (uncrosslinked, middle of chain) [periplasm] + Enzyme_GPR_136. murein lytic transglycosylase (murein4p3p) (periplasm)_k1, encoded by b1193 or b2558 or b2963 or b4392 or b2813 or b2701.
- Enzyme_GPR_136_complex => N-Acetyl-D-glucosamine(anhydrous)N-Acetylmuramyl-tripeptide [periplasm] + N-Acetyl-D-glucosamine(anhydrous)N-Acetylmuramyl-tetrapeptide [periplasm] + Enzyme_GPR_136. murein lytic transglycosylase (murein4p3p) (periplasm)_k2, encoded by b1193 or b2558 or b2963 or b4392 or b2813 or b2701.
- Enzyme_GPR_268_complex => H2O [periplasm] + two disacharide linked murein units, pentapeptide crosslinked tetrapeptide (A2pm->D-ala) (middle of chain) [periplasm] + Enzyme_GPR_268. murein D,D-endopeptidase (murein5px4p) (periplasm)_k1, encoded by b3182 or b2328 or b2134.
- Enzyme_GPR_268_complex => two linked disacharide pentapeptide and tetrapeptide murein units (uncrosslinked, middle of chain) [periplasm] + Enzyme_GPR_268. murein D,D-endopeptidase (murein5px4p) (periplasm)_k2, encoded by b3182 or b2328 or b2134.
- Enzyme_GPR_268_complex => H2O [periplasm] + three disacharide linked murein units (tetrapeptide crosslinked tetrapeptide (A2pm->D-ala) & tetrapeptide corsslinked tetrapeptide (A2pm->D-ala)) (middle of chain) [periplasm] + Enzyme_GPR_268. murein D,D-endopeptidase (murein4px4px4p) (periplasm)_k1, encoded by b3182 or b2328 or b2134.
- Enzyme_GPR_268_complex => three disacharide linked murein units (tetrapeptide crosslinked tetrapeptide (A2pm->D-ala), one uncrosslinked tetrapaptide) (middle of chain) [periplasm] + Enzyme_GPR_268. murein D,D-endopeptidase (murein4px4px4p) (periplasm)_k2, encoded by b3182 or b2328 or b2134.
- three disacharide linked murein units (tetrapeptide crosslinked tetrapeptide (A2pm->D-ala), one uncrosslinked tetrapaptide) (middle of chain) [periplasm] + Enzyme_GPR_236 => Enzyme_GPR_236_complex. murein lytic transglycosylase (murein4px4p4p) (periplasm)_k1, encoded by b2701 or b1193 or b2963 or b2558 or b4392 or b2813.
- Enzyme_GPR_236_complex => three disacharide linked murein units (tetrapeptide crosslinked tetrapeptide (A2pm->D-ala), one uncrosslinked tetrapaptide) (middle of chain) [periplasm] + Enzyme_GPR_236. murein lytic transglycosylase (murein4px4p4p) (periplasm)_k1, encoded by b2701 or b1193 or b2963 or b2558 or b4392 or b2813.
- Enzyme_GPR_236_complex => N-Acetyl-D-glucosamine(anhydrous)N-Acetylmuramyl-tetrapeptide [periplasm] + two disacharide linked murein units, tetrapeptide corsslinked tetrapeptide (A2pm->D-ala) (middle of chain) [periplasm] + Enzyme_GPR_236. murein lytic transglycosylase (murein4px4p4p) (periplasm)_k2, encoded by b2701 or b1193 or b2963 or b2558 or b4392 or b2813.
- two linked disacharide tetrapeptide murein units (uncrosslinked, middle of chain) [periplasm] + Enzyme_GPR_228 => Enzyme_GPR_228_complex. murein lytic transglycosylase (murein4p4p) (periplasm)_k1, encoded by b2558 or b2963 or b4392 or b2813 or b2701 or b1193.
- Enzyme_GPR_228_complex => two linked disacharide tetrapeptide murein units (uncrosslinked, middle of chain) [periplasm] + Enzyme_GPR_228. murein lytic transglycosylase (murein4p4p) (periplasm)_k1, encoded by b2558 or b2963 or b4392 or b2813 or b2701 or b1193.
- Enzyme_GPR_228_complex => 2 N-Acetyl-D-glucosamine(anhydrous)N-Acetylmuramyl-tetrapeptide [periplasm] + Enzyme_GPR_228. murein lytic transglycosylase (murein4p4p) (periplasm)_k2, encoded by b2558 or b2963 or b4392 or b2813 or b2701 or b1193.
- H2O [periplasm] + two disacharide linked murein units, tripeptide crosslinked tripeptide (A2pm->A2pm) (middle of chain) [periplasm] + Enzyme_GPR_678 => Enzyme_GPR_678_complex. murein L,D-endopeptidase (murein3px3p) (periplasm)_k1, encoded by Empty_grRule_399.
- Enzyme_GPR_678_complex => H2O [periplasm] + two disacharide linked murein units, tripeptide crosslinked tripeptide (A2pm->A2pm) (middle of chain) [periplasm] + Enzyme_GPR_678. murein L,D-endopeptidase (murein3px3p) (periplasm)_k1, encoded by Empty_grRule_399.
- Enzyme_GPR_678_complex => two linked disacharide tripeptide murein units (uncrosslinked, middle of chain) [periplasm] + Enzyme_GPR_678. murein L,D-endopeptidase (murein3px3p) (periplasm)_k2, encoded by Empty_grRule_399.
- two linked disacharide tripeptide murein units (uncrosslinked, middle of chain) [periplasm] + Enzyme_GPR_137 => Enzyme_GPR_137_complex. murein lytic transglycosylase (murein3p3p) (periplasm)_k1, encoded by b1193 or b2963 or b2558 or b4392 or b2813 or b2701.
- Enzyme_GPR_137_complex => two linked disacharide tripeptide murein units (uncrosslinked, middle of chain) [periplasm] + Enzyme_GPR_137. murein lytic transglycosylase (murein3p3p) (periplasm)_k1, encoded by b1193 or b2963 or b2558 or b4392 or b2813 or b2701.
- Enzyme_GPR_137_complex => 2 N-Acetyl-D-glucosamine(anhydrous)N-Acetylmuramyl-tripeptide [periplasm] + Enzyme_GPR_137. murein lytic transglycosylase (murein3p3p) (periplasm)_k2, encoded by b1193 or b2963 or b2558 or b4392 or b2813 or b2701.
- H2O [periplasm] + two disacharide linked murein units, pentapeptide corsslinked tripeptide (A2pm->A2pm) (middle of chain) [periplasm] + Enzyme_GPR_681 => Enzyme_GPR_681_complex. murein L,D-endopeptidase (murein5px3p) (periplasm)_k1, encoded by Empty_grRule_400.
- Enzyme_GPR_681_complex => H2O [periplasm] + two disacharide linked murein units, pentapeptide corsslinked tripeptide (A2pm->A2pm) (middle of chain) [periplasm] + Enzyme_GPR_681. murein L,D-endopeptidase (murein5px3p) (periplasm)_k1, encoded by Empty_grRule_400.
- Enzyme_GPR_681_complex => two linked disacharide pentapeptide and tripeptide murein units (uncrosslinked, middle of chain) [periplasm] + Enzyme_GPR_681. murein L,D-endopeptidase (murein5px3p) (periplasm)_k2, encoded by Empty_grRule_400.

Genes: b1329, b1244, b1245, b1246, b1247, b1192, Empty_grRule_317, b1243, b1119, b0110, b2435, b2817, b4169, b1107, b0433, Empty_grRule_323, b1488, b1325, b1640, b1326, b0237, b3182, b2328, b2134, Empty_grRule_399, Empty_grRule_400, b2558, b2963, b4392, b2813, b2701, b1193, b4233